Phenazine biosynthesis - Achromobacter sp. 77
KEGG pathway acho00405
Organism: Achromobacter sp. 77 (Prokaryotes > Bacteria > Betaproteobacteria > Achromobacter)
The steps and any description are KEGG's general ones. This genome's genes are matched to them by orthology.
Only part of this genome's gene assignments is listed here.
Class: Metabolism > Biosynthesis of other secondary metabolites

## Reactions
* (5S,6S)-6-Amino-5-hydroxycyclohexa-1,3-diene-1-carboxylate <=> (1R,6S)-6-Amino-5-oxocyclohex-2-ene-1-carboxylate (R09707, EC 5.3.3.17). Catalysed by trans-2,3-dihydro-3-hydroxyanthranilate isomerase: H4P35_09230.
* 5-Methylphenazine-1-carboxylate => Pyocyanine. 5-Methylphenazine-1-carboxylate + NADH + Oxygen <=> Pyocyanine + NAD+ + CO2 + H2O (R11346, EC 1.14.13.218). Catalysed by 5-methylphenazine-1-carboxylate 1-monooxygenase: H4P35_05310.
* Chorismate => Anthranilate. Chorismate + L-Glutamine <=> Anthranilate + Pyruvate + L-Glutamate (R00986, EC 4.1.3.27). Catalysed by anthranilate synthase component I: H4P35_01725; anthranilate synthase component II: H4P35_01720.
* Phenazine-1-carboxylate => 1-Hydroxyphenazine. Phenazine-1-carboxylate + NADH + Oxygen + H+ <=> 1-Hydroxyphenazine + NAD+ + CO2 + H2O (R11578, EC 1.14.13.218). Catalysed by 5-methylphenazine-1-carboxylate 1-monooxygenase: H4P35_05310.
